Folate biosynthesis - Patiriisocius sp. Uisw_017
KEGG pathway pati00790
Organism: Patiriisocius sp. Uisw_017 (Prokaryotes > Bacteria > Bacteroidota > Patiriisocius)
Projected from a reference pathway through KEGG orthologs, so not all of it need apply to this organism.
Only part of this genome's gene assignments is listed here.
Class: Metabolism > Metabolism of cofactors and vitamins

[Reactions]
- GTP => 2,5-Diamino-6-(5-phospho-D-ribosylamino)pyrimidin-4(3H)-one. GTP + 4 H2O <=> Formate + 2,5-Diamino-6-(5-phospho-D-ribosylamino)pyrimidin-4(3H)-one + 2 Orthophosphate (R00425, EC 3.5.4.25). Catalysed by 3,4-dihydroxy 2-butanone 4-phosphate synthase / GTP cyclohydrolase II: ribB (ABXT67_11825).
